One subsystem of AGORA2 Enterococcus faecalis TX0031, a genome-scale metabolic model of Enterococcus faecalis TX0031, version 2.01: 5 reactions and 6 genes.

reaction | equation | compartment | EC | gene rule | PMID
2-Hydroxy-3-oxoadipate glyoxylate-lyase (carboxylating) | 2-Hydroxy-3-oxoadipate + CO2 <=> 2-Oxoglutarate + glyoxylate + H+ | cytosol | - | HMPREF9502_RS06535 | -
Glyoxylate Oxidase | glyoxylate + H2O + NAD+ => 2 H+ + NADH + oxalate(2-) | cytosol | - | WP_002357511.1 or WP_002356250.1 | -
Phosphoglycolate Phosphatase | 2-phosphonatoglycolate(3-) + H2O => glycolate + phosphate | cytosol | 3.1.3.18 | HMPREF9502_RS03340 | -
tartronate semialdehyde reductase irreversible | 2-Hydroxy-3-oxopropanoate + H+ + NADH => D-glycerate + NAD+ | cytosol | - | (HMPREF9502_RS04845 or WP_002356274.1) or (HMPREF9502_RS04845 or WP_002356274.1) | -
tartronate semialdehyde reductase, NADP | 2-Hydroxy-3-oxopropanoate + H+ + NADPH <=> D-glycerate + NADP+ | cytosol | 1.1.1.60 | (WP_002356274.1 or HMPREF9502_RS04845) or (WP_002356274.1 or HMPREF9502_RS04845) | -

Subsystem: Glyoxylate and dicarboxylate metabolism